One subsystem of AGORA2 Staphylococcus aureus subsp aureus 21232, a genome-scale metabolic model of Staphylococcus aureus subsp aureus 21232, version 2.01: 3 reactions and 8 genes.

reaction | equation | compartment | EC | gene rule | PMID
Superoxide Dismutase | 2 H+ + 2 superoxide => Hydrogen peroxide + O2 | cytosol | 1.15.1.1 | (SA21232_RS14015 or SA21232_RS14625) or (SA21232_RS14015 or SA21232_RS14625) | -
hydrogen peroxide reductase (thioredoxin) | Hydrogen peroxide + Reduced thioredoxin => 2 H2O + Oxidized thioredoxin | cytosol | 1.11.1.7 | SA21232_RS09085 or SA21232_RS06510 or SA21232_RS10400 or SA21232_RS07775 or SA21232_RS11935 | -
Hydrogen-Peroxide:Hydrogen-Peroxide Oxidoreductase Ec:1.11.1.6 | 2 Hydrogen peroxide => 2 H2O + O2 | cytosol | 1.11.1.6 | SA21232_RS05695 | -

Genes: SA21232_RS14015, SA21232_RS14625, SA21232_RS09085, SA21232_RS06510, SA21232_RS10400, SA21232_RS07775, SA21232_RS11935, SA21232_RS05695

Subsystem: ROS detoxification